blankName (saracardoso/Metabolic_Models): Galactose metabolism
Organism: Homo sapiens
21 reactions and 29 genes.

- ATP + galactose → ADP + alpha-D-galactose-1-phosphate + H+ in the cytosol. MAR04130 (EC 2.7.1.6), encoded by GALK1 or GALK2. MetaNetX MNXR99985.
- glucose-1-phosphate + UDP-galactose ⇌ alpha-D-galactose-1-phosphate + UDP-glucose in the cytosol. MAR04131 (EC 2.7.7.12), encoded by GALT. KEGG R00955; MetaNetX MNXR105090.
- alpha-D-galactose-1-phosphate + H+ + UTP → PPi + UDP-galactose in the cytosol. MAR08767 (EC 2.7.7.12), encoded by GALT. KEGG R00502; MetaNetX MNXR100027.
- UDP-galactose ⇌ UDP-glucose in the cytosol. MAR04128 (EC 5.1.3.2), encoded by GALE. PMID 191453, 845161. KEGG R00291; MetaNetX MNXR105057.
- galactose-1-phosphate + UDP-glucose → glucose-1-phosphate + UDP-galactose in the cytosol. MAR04132 (EC 2.7.7.12), encoded by GALT. PMID 10993714. KEGG R00955; MetaNetX MNXR105090.
- glucose-1-phosphate + H+ + UTP → PPi + UDP-glucose in the cytosol. MAR03944 (EC 2.7.7.9), encoded by UGP2. PMID 223665, 4433565, 4436332, 6318818, 6320876, 8612650. KEGG R00289; MetaNetX MNXR100022.
- H2O + sucrose → fructose + glucose in the extracellular. MAR04303 (EC 3.2.1.10, 3.2.1.20, 3.2.1.48), encoded by SI or GAA or GANC or MGAM. PMID 12055199. KEGG R00801; MetaNetX MNXR104638.
- 3-keto-beta-D-galactose + glucose ⇌ 3-ketolactose + H2O in the extracellular. MAR04832 (EC 3.2.1.23), encoded by LCT and GLB1L and GLB1 and TMPPE. PMID 3109378. KEGG R04783; MetaNetX MNXR105374, MNXR109113.
- lactose + NAD+ ⇌ 3-ketolactose + H+ + NADH in the extracellular. MAR04831 (EC 1.1.99.13), no gene assigned. KEGG R01680; MetaNetX MNXR107115.
- ATP + galactose → ADP + galactose-1-phosphate + H+ in the cytosol. MAR04414 (EC 2.7.1.6), encoded by GALK1 or GALK2 or FAM227B. PMID 8908517. KEGG R01092; MetaNetX MNXR99985.
- H2O + lactose → galactose + glucose in the extracellular. MAR04415 (EC 3.2.1.23, 3.2.1.108), encoded by LCT and GLB1L and GLB1 and TMPPE. PMID 6786877. KEGG R01100; MetaNetX MNXR101000.
- galactosylglycerol + H2O → galactose + glycerol in the extracellular. MAR04416 (EC 3.2.1.22, 3.2.1.23), encoded by GLA or GLB1 or RPL36A. PMID 3569296. KEGG R01104; MetaNetX MNXR100115. Closed in the default model.
- glucose + UDP-galactose → H+ + lactose + UDP in the Golgi apparatus. MAR07674 (EC 2.4.1.22), encoded by B4GALT1 or B4GALT2 or LALBA. KEGG R00503; MetaNetX MNXR105080. Closed in the default model.
- ATP + D-tagatose → ADP + D-tagatose-6-phosphate + H+ in the cytosol. MAR08761 (EC 2.7.1.3), encoded by KHK. KEGG R02927; MetaNetX MNXR100938.
- D-tagatose-6-phosphate + ITP → H+ + IDP + tagatose-1,6-bisphosphate in the cytosol. MAR04775 (EC 2.7.1.11), encoded by PFKP or PFKL or PFKM. PMID 131802, 1810251. KEGG R03239; MetaNetX MNXR105356, MNXR108041. Closed in the default model.
- CDP + H+ + tagatose-1,6-bisphosphate → CTP + D-tagatose-6-phosphate in the cytosol. MAR04774 (EC 2.7.1.11), encoded by PFKP or PFKL or PFKM. PMID 131802, 1810251, 193556, 2987258, 6091737. KEGG R03237; MetaNetX MNXR105355, MNXR108039. Closed in the default model.
- D-tagatose-6-phosphate ⇌ DHAP + glyceraldehyde in the cytosol. MAR08762 (EC 4.1.2.13), encoded by ALDOC or ALDOB or ALDOA or LOC112694756. MetaNetX MNXR99466.
- D-Tagatose 1-Phosphate ⇌ DHAP + glyceraldehyde in the cytosol. D-Tagatose 1-Phosphate D-Glyceraldehyde-3-Phosphate-Lyase (EC 4.1.2.13), encoded by ALDOB. PMID 2996495, 6284103, 6298387. MetaNetX MNXR99463.
- H2O + lactose → galactose + glucose in the lysosome. MAR08764 (EC 3.2.1.108), encoded by LCT. KEGG R06114; MetaNetX MNXR101000. Closed in the default model.
- galactose + H+ + NADPH ⇌ galactitol + NADP+ in the cytosol. MAR08766 (EC 1.1.1.21), encoded by AKR1B1 or AKR1B10. KEGG R01095; MetaNetX MNXR100012.
- ATP + D-tagatose → ADP + H+ + D-Tagatose 1-Phosphate in the cytosol. Ketohexokinase (D-Tagatose) (EC 2.7.1.3), encoded by KHK. PMID 2996495, 6284103, 6298387. MetaNetX MNXR100938.